Eubacterium eligens ATCC 27750 (cgj-tang/MAMBO_MCMC_run): Anaplerotic Reactions
Organism: Lachnospira eligens ATCC 27750
3 reactions and 2 genes.
The model file names no subsystems; reactions are grouped by the subsystem or pathway that their identifiers have in BiGG, VMH, KEGG or MetaCyc, so a group may be only a fragment of its pathway.

1. malic enzyme (NADP) (ME2), EC 1.1.1.40
   (S)-malate(2-) + NADP+ -> CO2 + NADPH + pyruvate  (cytosol)
   Genes: g.1895.peg.635 [g363]

2. inorganic diphosphatase (PPA), EC 3.6.1.1
   H2O + Diphosphate -> H+ + 2 phosphate  (cytosol)
   Genes: g.1895.peg.2102 [g433]

3. inorganic triphosphatase (PPA2), EC 3.1.1.4
   H2O + triphosphate(5-) -> H+ + phosphate + Diphosphate  (cytosol)